SRR22360841_bin.2 (ParkinsonLab/Chicken_microbiome): ethanol degradation II
Organism: an organism or community that the file does not name
45 reactions and 3 genes.

1. 2,5-dioxopentanoate:NADP+ 5-oxidoreductase (rxn00196_c0), EC 1.2.1.3, 1.1.1.70
   H2O + NADP + 2,5-Dioxopentanoate <-> 2 H+ + NADPH + 2-Oxoglutarate  (cytosol)
   Genes: k141_718_18_1358

2. Ethanol:NAD+ oxidoreductase (rxn00543_c0), EC 1.1.1.1
   NAD + Ethanol <-> H+ + NADH + Acetaldehyde  (cytosol)
   Genes: k141_9955_6_1184

3. Acetaldehyde:NAD+ oxidoreductase (rxn00506_c0), EC 1.2.1.3, 1.1.1.70
   H2O + NAD + Acetaldehyde -> 2 H+ + Acetate + NADH  (cytosol)
   Genes: k141_718_18_1358

4. Acetate:CoA ligase (AMP-forming) (rxn00175_c0), EC 6.2.1.1
   ATP + CoA + Acetate -> AMP + H+ + Acetyl-CoA + PPi  (cytosol)

5. ATP:acetate adenylyltransferase (rxn00226_c0), EC 6.2.1.1
   ATP + Acetate -> PPi + Acetyl adenylate  (cytosol)

6. acetyl adenylate:CoA acetyltransferase (rxn00176_c0), EC 6.2.1.1
   CoA + Acetyl adenylate -> AMP + H+ + Acetyl-CoA  (cytosol)

7. aldehyde dehydrogenase, putative / antiquitin, putative (rxn31363_c0), EC 1.2.1.3, 1.1.1.70
   H2O + NADP + Acetaldehyde -> 2 H+ + Acetate + NADPH  (cytosol)
   Genes: k141_718_18_1358

8. 3-aminopropanal:NAD+ oxidoreductase (rxn00653_c0), EC 1.2.1.3, 1.1.1.70
   2 H+ + NADH + beta-Alanine <-> H2O + NAD + 3-Aminopropanal  (cytosol)
   Genes: k141_718_18_1358

9. Glycerol:NAD+ oxidoreductase (rxn00763_c0), EC 1.1.1.1
   NAD + Glycerol <-> H+ + NADH + D-Glyceraldehyde  (cytosol)
   Genes: k141_6732_899_123 or k141_9955_6_1184

10. D-Glyceraldehyde:NAD+ oxidoreductase (rxn01286_c0), EC 1.2.1.3, 1.1.1.70
   H2O + NAD + D-Glyceraldehyde -> 2 H+ + NADH + Glycerate  (cytosol)
   Genes: k141_718_18_1358

11. 4-Aminobutyraldehyde:NAD+ oxidoreductase (rxn01459_c0), EC 1.2.1.3, 1.1.1.70
   H2O + NADP + 4-Aminobutanal -> 2 H+ + NADPH + GABA  (cytosol)
   Genes: k141_718_18_1358

12. Retinol:NAD+ oxidoreductase (rxn01530_c0), EC 1.1.1.1
   NAD + Retinol <-> H+ + NADH + Retinal  (cytosol)
   Genes: k141_9955_6_1184

13. Propane-1,3-diol:NAD+ 1-oxidoreductase (rxn01710_c0), EC 1.1.1.1
   H+ + NADH + Propanal <-> NAD + Optal  (cytosol)
   Genes: k141_9955_6_1184

14. 4-aminobutanal:NAD+ 1-oxidoreductase (rxn01851_c0), EC 1.2.1.3, 1.1.1.70
   H2O + NAD + 4-Aminobutanal -> 2 H+ + NADH + GABA  (cytosol)
   Genes: k141_718_18_1358

15. Phenylethylalcohol:NAD+ oxidoreductase (rxn01902_c0), EC 1.1.1.1
   NAD + 2-phenylethanol <-> H+ + NADH + alpha-Tolualdehyde  (cytosol)
   Genes: k141_9955_6_1184

16. Indole-3-acetaldehyde:NAD+ oxidoreductase (rxn01937_c0), EC 1.2.1.3, 1.1.1.70
   H2O + NAD + Indoleacetaldehyde <-> 2 H+ + NADH + Indoleacetate  (cytosol)
   Genes: k141_718_18_1358

17. 2-Propyn-1-al:NAD+ oxidoreductase (rxn02106_c0), EC 1.2.1.3, 1.1.1.70
   H2O + NAD + 2-Propyn-1-al <-> 2 H+ + NADH + Propynoate  (cytosol)
   Genes: k141_718_18_1358

18. D-Glucuronolactone:NAD+ oxidoreductase (rxn02122_c0), EC 1.2.1.3, 1.1.1.70
   2 H2O + NAD + Glucurone -> 3 H+ + NADH + D-Glucarate  (cytosol)
   Genes: k141_718_18_1358

19. 4-Trimethylammoniobutanal:NAD+ 1-oxidoreductase (rxn02350_c0), EC 1.2.1.3, 1.1.1.70
   H2O + NAD + 4-Trimethylammoniobutanal <-> 2 H+ + NADH + gamma-butyrobetaine  (cytosol)
   Genes: k141_718_18_1358

20. 3,4-Dihydroxyphenylacetaldehyde:NAD+ oxidoreductase (rxn02364_c0), EC 1.2.1.3, 1.1.1.70
   H2O + NAD + Protocatechuatealdehyde <-> 2 H+ + NADH + Homoprotocatechuate  (cytosol)
   Genes: k141_718_18_1358

21. (S)-Methylmalonate semialdehyde:NAD+ oxidoreductase (rxn02729_c0), EC 1.2.1.3, 1.1.1.70
   H2O + NAD + 3-Oxo-2-methylpropanoate <-> 2 H+ + NADH + Methylmalonate  (cytosol)
   Genes: k141_718_18_1358

22. Imidazole acetaldehyde:NAD+ oxidoreductase (rxn02853_c0), EC 1.2.1.3, 1.1.1.70
   H2O + NAD + Imidazole acetaldehyde <-> 2 H+ + NADH + 4-Imidazoleacetate  (cytosol)
   Genes: k141_718_18_1358

23. 4-Hydroxyphenylethanol:NAD+ oxidoreductase (rxn02996_c0), EC 1.1.1.1
   NAD + Tyrosol <-> H+ + NADH + 4-Hydroxyphenylacetaldehyde  (cytosol)
   Genes: k141_9955_6_1184

24. rxn03282 (rxn03282_c0), EC 1.1.1.1
   NAD + 5beta-Cholestane-3alpha,7alpha,26-triol <-> H+ + NADH + 3alpha,7alpha-Dihydroxy-5beta-cholestan-26-al  (cytosol)
   Genes: k141_9955_6_1184

25. 3alpha,7alpha-Dihydroxy-5beta-cholestan-26-al:NAD+ oxidoreductase (rxn03106_c0), EC 1.2.1.3, 1.1.1.70
   H2O + NAD + 3alpha,7alpha-Dihydroxy-5beta-cholestan-26-al <-> 2 H+ + NADH + 3alpha,7alpha-Dihydroxy-5beta-cholestanate  (cytosol)
   Genes: k141_718_18_1358

26. 3,4-Dihydroxyphenylethyleneglycol:NAD+ oxidoreductase (rxn03333_c0), EC 1.1.1.1
   NAD + 3,4-Dihydroxyphenylethyleneglycol <-> H+ + NADH + 3,4-Dihydroxymandelaldehyde  (cytosol)
   Genes: k141_9955_6_1184

27. 3,4-Dihydroxymandelaldehyde:NAD+ oxidoreductase (rxn03335_c0), EC 1.2.1.3, 1.1.1.70
   H2O + NAD + 3,4-Dihydroxymandelaldehyde <-> 2 H+ + NADH + Dihydroxymandelic acid  (cytosol)
   Genes: k141_718_18_1358

28. 3-Methoxy-4-hydroxyphenylglycolaldehyde:NAD+ oxidoreductase (rxn03343_c0), EC 1.2.1.3, 1.1.1.70
   H2O + NAD + 3-Methoxy-4-hydroxyphenylglycolaldehyde <-> 2 H+ + NADH + Vanillylmandelic acid  (cytosol)
   Genes: k141_718_18_1358

29. 5-Hydroxyindoleacetaldehyde:NAD+ oxidoreductase (rxn03354_c0), EC 1.2.1.3, 1.1.1.70
   H2O + NAD + 5-Hydroxyindoleacetaldehyde <-> 2 H+ + NADH + 5-Hydroxyindoleacetate  (cytosol)
   Genes: k141_718_18_1358

30. N4-Acetylaminobutanal:NAD+ oxidoreductase (rxn03423_c0), EC 1.2.1.3, 1.1.1.70
   H2O + NAD + N4-Acetylaminobutanal <-> 2 H+ + NADH + 4-Acetamidobutanoate  (cytosol)
   Genes: k141_718_18_1358

31. Chloroacetaldehyde:NAD+ oxidoreductase (rxn03598_c0), EC 1.2.1.3, 1.1.1.70
   H2O + NAD + 2-Chloroethanal <-> 2 H+ + NADH + Chloroacetic acid  (cytosol)
   Genes: k141_718_18_1358

32. 3-Methylbutanol:NAD(P) oxidoreductase (rxn03955_c0), EC 1.1.1.1
   NAD + Isoamyl alcohol <-> H+ + NADH + 3-Methylbutanal  (cytosol)
   Genes: k141_9955_6_1184

33. Aldehyde:NAD+ oxidoreductase (rxn04234_c0), EC 1.2.1.3, 1.1.1.70
   H2O + NAD + Perillaldehyde <-> 2 H+ + NADH + Perillic acid  (cytosol)
   Genes: k141_718_18_1358

34. 1-hydroxymethylnaphthalene:NAD+ oxidoreductase (rxn04726_c0), EC 1.1.1.1
   NAD + 1-Naphthalenemethanol <-> H+ + NADH + 1-Naphthaldehyde  (cytosol)
   Genes: k141_9955_6_1184

35. (2-naphthyl)methanol:NAD+ oxidoreductase (rxn04736_c0), EC 1.1.1.1
   NAD + (2-Naphthyl)methanol <-> H+ + NADH + 2-Naphthaldehyde  (cytosol)
   Genes: k141_9955_6_1184

36. Trichloroethanol:NAD+ oxidoreductase (rxn04908_c0), EC 1.1.1.1
   H+ + NADH + Chloral hydrate -> H2O + NAD + Trichloroethanol  (cytosol)
   Genes: k141_9955_6_1184

37. 1-octanal dehydrogenase (NAD+) (rxn09975_c0), EC 1.2.1.3, 1.1.1.70
   H2O + NAD + octanal <-> 2 H+ + NADH + octanoate  (cytosol)
   Genes: k141_718_18_1358

38. fatty aldehyde dehydrogenase (rxn19124_c0), EC 1.2.1.3, 1.1.1.70
   H2O + NAD + 1-Octanal <-> 2 H+ + NADH + octanoate  (cytosol)
   Genes: k141_718_18_1358

39. alcophosphamide:NAD+ oxidoreductase (rxn11809_c0), EC 1.1.1.1
   H+ + NADH + Aldophosphamide <-> NAD + Alcophosphamide  (cytosol)
   Genes: k141_9955_6_1184

40. 2-phenyl-1,3-propanediol monocarbamate:NAD+ oxidoreductase (rxn11834_c0), EC 1.1.1.1
   NAD + 2-Phenyl-1,3-propanediol monocarbamate <-> H+ + NADH + 3-Carbamoyl-2-phenylpropionaldehyde  (cytosol)
   Genes: k141_9955_6_1184

41. 4-hydroxy-5-phenyltetrahydro-1,3-oxazin-2-one:NAD+ oxidoreductase (rxn11838_c0), EC 1.1.1.1
   NAD + 4-Hydroxy-5-phenyltetrahydro-1,3-oxazin-2-one <-> H+ + NADH + 5-Phenyl-1,3-oxazinane-2,4-dione  (cytosol)
   Genes: k141_9955_6_1184

42. trans-3-Chloro-2-propene-1-ol:NAD+ oxidoreductase (rxn14054_c0), EC 1.1.1.1
   NAD + trans-3-Chloro-2-propene-1-ol <-> H+ + NADH + 3-Chloroallyl aldehyde  (cytosol)
   Genes: k141_9955_6_1184

43. cis-3-Chloro-2-propene-1-ol:NAD+ oxidoreductase (rxn14089_c0), EC 1.1.1.1
   NAD + cis-3-Chloro-2-propene-1-ol <-> H+ + NADH + cis-3-Chloroallyl aldehyde  (cytosol)
   Genes: k141_9955_6_1184

44. 3-Butyn-1-al:NAD+ oxidoreductase (rxn33160_c0), EC 1.2.1.3, 1.1.1.70
   H2O + NAD + 3-Butyn-1-al <-> 2 H+ + NADH + 3-Butynoate  (cytosol)
   Genes: k141_718_18_1358

45. ALDEHYDE DEHYDROGENASE (rxn38862_c0), EC 1.2.1.3, 1.1.1.70
   H2O + NAD + 2-Oxopropanal -> 2 H+ + Pyruvate + NADH  (cytosol)
   Genes: k141_718_18_1358

Genes: k141_718_18_1358, k141_9955_6_1184, k141_6732_899_123